Transport, Inner Membrane in Thermus scotoductus SA-01
Subsystem of KBase model GCF_000187005.1, a genome-scale metabolic model of Thermus scotoductus SA-01. It holds 13 reactions and 54 genes.
The model file names no subsystems; reactions are grouped by the subsystem or pathway that their identifiers have in BiGG, VMH, KEGG or MetaCyc, so a group may be only a fragment of its pathway.

1. Cob(1)alamin transport via ABC system (rxn10147_c0), EC 3.6.3.33
   H2O [cytosol] + ATP [cytosol] + Cbl [extracellular space] => ADP [cytosol] + Phosphate [cytosol] + H+ [cytosol] + Cbl [cytosol]
   Genes: TSC_RS07250 and TSC_RS04215

2. ATP phosphohydrolase (glycerol-3-phosphate-importing) (rxn05158_c0), EC 3.6.3.20, 7.6.2.j
   H2O [cytosol] + ATP [cytosol] + Glycerol-3-phosphate [extracellular space] => ADP [cytosol] + Phosphate [cytosol] + H+ [cytosol] + Glycerol-3-phosphate [cytosol]
   Genes: (TSC_RS11615 and TSC_RS09205 and TSC_RS08240 and TSC_RS11610) or TSC_RS08235 or (TSC_RS09215 and TSC_RS08230)

3. nonpolar-amino-acid-transporting ATPase (rxn05161_c0), EC 3.6.3.22
   H2O [cytosol] + ATP [cytosol] + L-Leucine [extracellular space] => ADP [cytosol] + Phosphate [cytosol] + H+ [cytosol] + L-Leucine [cytosol]
   Genes: (TSC_RS05175 and TSC_RS02480 and TSC_RS04430 and TSC_RS02840) or (TSC_RS05160 and TSC_RS04700 and TSC_RS02500) or (TSC_RS02830 and TSC_RS04675 and TSC_RS05170 and TSC_RS02490 and TSC_RS05665) or (TSC_RS02485 and TSC_RS04685 and TSC_RS02815 and TSC_RS04435) or (TSC_RS04695 and TSC_RS02825 and TSC_RS02495 and TSC_RS05670 and TSC_RS05165 and TSC_RS04445) or TSC_RS02835

4. spermidine transport via ABC system (rxn05175_c0), EC 3.6.3.31
   H2O [cytosol] + ATP [cytosol] + Spermidine [extracellular space] => ADP [cytosol] + Phosphate [cytosol] + H+ [cytosol] + Spermidine [cytosol]
   Genes: TSC_RS06275 and TSC_RS03695 and TSC_RS03690 and TSC_RS06265 and TSC_RS06300 and TSC_RS06295 and TSC_RS06305 and TSC_RS03705 and TSC_RS06260 and TSC_RS06270 and TSC_RS03700 and TSC_RS06290

5. putrescine transport via ABC system (rxn05163_c0), EC 3.6.3.31
   H2O [cytosol] + ATP [cytosol] + Putrescine [extracellular space] => ADP [cytosol] + Phosphate [cytosol] + H+ [cytosol] + Putrescine [cytosol]
   Genes: TSC_RS06275 and TSC_RS03695 and TSC_RS03690 and TSC_RS06265 and TSC_RS06300 and TSC_RS06305 and TSC_RS03705 and TSC_RS06295 and TSC_RS06260 and TSC_RS06270 and TSC_RS03700 and TSC_RS06290

6. ATP phosphohydrolase (disaccharide-importing) (rxn05608_c0), EC 3.6.3.18
   H2O [cytosol] + ATP [cytosol] + Amylotriose [extracellular space] => ADP [cytosol] + Phosphate [cytosol] + H+ [cytosol] + Amylotriose [cytosol]
   Genes: TSC_RS00675 and TSC_RS11495 and TSC_RS00680 and TSC_RS11500 and TSC_RS11885 and TSC_RS11505

7. Maltose-ABC transport (rxn05170_c0), EC 3.6.3.18, 3.6.3.19, 3.A.1.1.-
   H2O [cytosol] + ATP [cytosol] + Maltose [extracellular space] => ADP [cytosol] + Phosphate [cytosol] + H+ [cytosol] + Maltose [cytosol]
   Genes: TSC_RS00675 and TSC_RS11495 and TSC_RS00680 and TSC_RS11500 and TSC_RS11885 and TSC_RS11505

8. manganese transport in via proton symport (rxn05618_c0), EC 2.A.55.-.-
   Mn2+ [extracellular space] + H+ [extracellular space] => Mn2+ [cytosol] + H+ [cytosol]
   Genes: TSC_RS05470

9. maltohexaose transport via ABC system (rxn10174_c0)
   H2O [cytosol] + ATP [cytosol] + Maltohexaose [extracellular space] => ADP [cytosol] + Phosphate [cytosol] + H+ [cytosol] + Maltohexaose [cytosol]
   Genes: (TSC_RS00675 and TSC_RS11500) or (TSC_RS00680 and TSC_RS11885 and TSC_RS11505) or TSC_RS11495

10. nonpolar-amino-acid-transporting ATPase (rxn05179_c0), EC 3.6.3.22
   H2O [cytosol] + ATP [cytosol] + L-Isoleucine [extracellular space] => ADP [cytosol] + Phosphate [cytosol] + H+ [cytosol] + L-Isoleucine [cytosol]
   Genes: (TSC_RS05175 and TSC_RS02480 and TSC_RS04430 and TSC_RS02840) or (TSC_RS05160 and TSC_RS02500 and TSC_RS04700) or (TSC_RS02830 and TSC_RS04675 and TSC_RS05170 and TSC_RS02490 and TSC_RS05665) or (TSC_RS02485 and TSC_RS04685 and TSC_RS02815 and TSC_RS04435) or (TSC_RS04695 and TSC_RS02825 and TSC_RS02495 and TSC_RS05670 and TSC_RS05165 and TSC_RS04445)

11. nonpolar-amino-acid-transporting ATPase (rxn05168_c0), EC 3.6.3.22
   H2O [cytosol] + ATP [cytosol] + L-Valine [extracellular space] => ADP [cytosol] + Phosphate [cytosol] + H+ [cytosol] + L-Valine [cytosol]
   Genes: (TSC_RS05175 and TSC_RS02480 and TSC_RS04430 and TSC_RS02840) or (TSC_RS05160 and TSC_RS04700 and TSC_RS02500) or (TSC_RS02830 and TSC_RS04675 and TSC_RS05170 and TSC_RS02490 and TSC_RS05665) or (TSC_RS02485 and TSC_RS04685 and TSC_RS02815 and TSC_RS04435) or (TSC_RS04695 and TSC_RS02825 and TSC_RS05670 and TSC_RS02495 and TSC_RS05165 and TSC_RS04445)

12. thiamine transport via ABC system (rxn05177_c0), EC 7.6.2.p
   H2O [cytosol] + ATP [cytosol] + Thiamin [extracellular space] => ADP [cytosol] + Phosphate [cytosol] + H+ [cytosol] + Thiamin [cytosol]
   Genes: TSC_RS02105 and TSC_RS02110 and TSC_RS10370

13. D-glucose transport via PEP:Pyr PTS (rxn05226_c0)
   D-Glucose [extracellular space] + Phosphoenolpyruvate [cytosol] => Pyruvate [cytosol] + D-glucose-6-phosphate [cytosol]